selenate reduction in Roseicyclus elongatus
Subsystem of Roseibacterium-elongatum (paromita98/RECONSTRUCTION-OF-GENOME-SCALE-METABOLIC-MODEL), a genome-scale metabolic model of Roseicyclus elongatus. It holds 3 reactions and 1 gene.

1. ATP:sulfate adenylyltransferase, EC 2.7.7.4
   ATP + Sulfate <=> PPi + APS  (cytosol)
   Genes: NZ_CP004372_1_1901304_1900264

2. AMP,sulfite:glutathione-disulfide oxidoreductase (adenosine-5'-phosphosulfate-forming), EC 1.8.4.9
   2 GSH + APS => H+ + Oxidized glutathione + AMP + Sulfite  (cytosol)

3. ATP:selenate adenylyltransferase, EC 2.7.7.4
   ATP + Selenate => PPi + H+ + Adenylylselenate  (cytosol)
   Genes: NZ_CP004372_1_1901304_1900264